Pathway: Thiamine metabolism - Staphylococcus aureus subsp. aureus VC40
KEGG pathway suv00730
Organism: Staphylococcus aureus subsp. aureus VC40 (Prokaryotes > Bacteria > Bacilli > Staphylococcus)
The steps and any description are KEGG's general ones. This genome's genes are matched to them by orthology.
Class: Metabolism > Metabolism of cofactors and vitamins

Thiamine salvage pathway, HMP/HET => TMP (module M00899, complete in this genome)
(1) 5-(2-Hydroxyethyl)-4-methylthiazole => 4-Methyl-5-(2-phosphooxyethyl)thiazole. ATP + 5-(2-Hydroxyethyl)-4-methylthiazole <=> ADP + 4-Methyl-5-(2-phosphooxyethyl)thiazole (R04448, EC 2.7.1.50). Catalysed by hydroxyethylthiazole kinase: SAVC_09340.
(2) New starting compound: 4-Amino-5-hydroxymethyl-2-methylpyrimidine => 4-Amino-2-methyl-5-(phosphooxymethyl)pyrimidine. ATP + 4-Amino-5-hydroxymethyl-2-methylpyrimidine <=> ADP + 4-Amino-2-methyl-5-(phosphooxymethyl)pyrimidine (R03471, EC 2.7.1.49). Catalysed by hydroxymethylpyrimidine/phosphomethylpyrimidine kinase: SAVC_09345.
(3) 4-Amino-2-methyl-5-(phosphooxymethyl)pyrimidine => 4-Amino-5-hydroxymethyl-2-methylpyrimidine diphosphate. ATP + 4-Amino-2-methyl-5-(phosphooxymethyl)pyrimidine <=> ADP + 4-Amino-5-hydroxymethyl-2-methylpyrimidine diphosphate (R04509, EC 2.7.4.7). Catalysed by hydroxymethylpyrimidine/phosphomethylpyrimidine kinase: SAVC_09345.
(4) 4-Amino-5-hydroxymethyl-2-methylpyrimidine diphosphate + 4-Methyl-5-(2-phosphooxyethyl)thiazole => Thiamin monophosphate. 4-Amino-5-hydroxymethyl-2-methylpyrimidine diphosphate + 4-Methyl-5-(2-phosphooxyethyl)thiazole <=> Diphosphate + Thiamin monophosphate (R03223, EC 2.5.1.3). Catalysed by thiamine-phosphate pyrophosphorylase: thiE (SAVC_09335).

Further reactions
* Adenylyl-[sulfur-carrier protein] => Thiocarboxy-[sulfur-carrier protein]. [Enzyme]-S-sulfanylcysteine + Adenylyl-[sulfur-carrier protein] + Reduced acceptor <=> AMP + Thiocarboxy-[sulfur-carrier protein] + [Enzyme]-cysteine + Acceptor (R07461, EC 2.8.1.4). Catalysed by tRNA uracil 4-sulfurtransferase: SAVC_07785.
* 4-Amino-5-hydroxymethyl-2-methylpyrimidine diphosphate + 2-(2-Carboxy-4-methylthiazol-5-yl)ethyl phosphate => Thiamin monophosphate. 4-Amino-5-hydroxymethyl-2-methylpyrimidine diphosphate + 2-(2-Carboxy-4-methylthiazol-5-yl)ethyl phosphate <=> Thiamin monophosphate + Diphosphate + CO2 (R10712, EC 2.5.1.3). Catalysed by thiamine-phosphate pyrophosphorylase: thiE.
* Thiamin monophosphate => Thiamine. Thiamin monophosphate + H2O <=> Thiamine + Orthophosphate (R02135, EC 3.1.3.1, 3.1.3.100). Catalysed by alkaline phosphatase: SAVC_12010; ribosome biogenesis GTPase / thiamine phosphate phosphatase: rsgA (SAVC_05270).
* Thiamine => Thiamin diphosphate. ATP + Thiamine <=> AMP + Thiamin diphosphate (R00619, EC 2.7.6.2). Catalysed by thiamine pyrophosphokinase: SAVC_05280.
* Thiamin diphosphate => Thiamin monophosphate. Thiamin diphosphate + H2O <=> Thiamin monophosphate + Orthophosphate (R00615, EC 3.6.1.-). Catalysed by ribosome biogenesis GTPase / thiamine phosphate phosphatase: rsgA.
* Thiamin diphosphate => Thiamin triphosphate. Thiamin diphosphate + ADP <=> Thiamin triphosphate + AMP (R11319, EC 2.7.4.3). Catalysed by adenylate kinase: adk (SAVC_10015).
* Thiamine => 4-Amino-5-hydroxymethyl-2-methylpyrimidine + 5-(2-Hydroxyethyl)-4-methylthiazole. Thiamine + H2O <=> 4-Amino-5-hydroxymethyl-2-methylpyrimidine + 5-(2-Hydroxyethyl)-4-methylthiazole + H+ (R02133, EC 3.5.99.2). Catalysed by thiaminase (transcriptional activator TenA): SAVC_09350.
* 4-Amino-5-aminomethyl-2-methylpyrimidine => 4-Amino-5-hydroxymethyl-2-methylpyrimidine. 4-Amino-5-aminomethyl-2-methylpyrimidine + H2O <=> 4-Amino-5-hydroxymethyl-2-methylpyrimidine + Ammonia (R09993, EC 3.5.99.2). Catalysed by thiaminase (transcriptional activator TenA): SAVC_09350.
* [Enzyme]-cysteine + L-Cysteine => [Enzyme]-S-sulfanylcysteine. [Enzyme]-cysteine + L-Cysteine <=> [Enzyme]-S-sulfanylcysteine + L-Alanine (R07460, EC 2.8.1.7). Catalysed by cysteine desulfurase: SAVC_07360, SAVC_07790.

Modules complete in this genome
* Thiamine salvage pathway, HMP/HET => TMP (M00899)
